glycolysis II (from fructose 6-phosphate) in Diaphorobacter nitroreducens
Subsystem of Diaphorobacter-nitroreducens (paromita98/RECONSTRUCTION-OF-GENOME-SCALE-METABOLIC-MODEL), a genome-scale metabolic model of Diaphorobacter nitroreducens. It holds 39 reactions and 9 genes.

1. 2-phospho-D-glycerate hydro-lyase (phosphoenolpyruvate-forming), EC 4.2.1.11
   2-Phospho-D-glycerate ⇌ H2O + Phosphoenolpyruvate  (cytosol)
   Genes: NZ_CP016278_1_2245421_2246704

2. ATP:pyruvate 2-O-phosphotransferase, EC 2.7.1.40
   H+ + ADP + Phosphoenolpyruvate → Pyruvate + ATP  (cytosol)
   Genes: NZ_CP016278_1_3499967_3501376

3. ATP:pyruvate,water phosphotransferase, EC 2.7.9.2
   H2O + Pyruvate + ATP → Phosphate + 3 H+ + AMP + Phosphoenolpyruvate  (cytosol)
   Genes: NZ_CP016278_1_414253_416619

4. GTP:pyruvate 2-O-phosphotransferase, EC 2.7.1.40
   H+ + Phosphoenolpyruvate + GDP → Pyruvate + GTP  (cytosol)
   Genes: NZ_CP016278_1_3499967_3501376

5. CTP:pyruvate 2-O-phosphotransferase, EC 2.7.1.40
   H+ + Phosphoenolpyruvate + CDP → Pyruvate + CTP  (cytosol)
   Genes: NZ_CP016278_1_3499967_3501376

6. CTP:D-fructose-6-phosphate 1-phosphotransferase, EC 2.7.1.11
   CTP + D-fructose-6-phosphate → H+ + CDP + D-fructose-1,6-bisphosphate  (cytosol)
   Genes: NZ_CP016278_1_149766_150812

7. D-Fructose-1,6-bisphosphate 1-phosphohydrolase, EC 3.1.3.11
   H2O + D-fructose-1,6-bisphosphate → Phosphate + D-fructose-6-phosphate  (cytosol)
   Genes: NZ_CP016278_1_537228_536221

8. ATP:D-fructose-6-phosphate 1-phosphotransferase, EC 2.7.1.11
   ATP + D-fructose-6-phosphate → H+ + ADP + D-fructose-1,6-bisphosphate  (cytosol)
   Genes: NZ_CP016278_1_149766_150812

9. D-fructose-1,6-bisphosphate D-glyceraldehyde-3-phosphate-lyase (glycerone-phosphate-forming), EC 4.1.2.13, 4.1.2.7
   D-fructose-1,6-bisphosphate ⇌ Glycerone-phosphate + Glyceraldehyde3-phosphate  (cytosol)

10. D-glyceraldehyde-3-phosphate aldose-ketose-isomerase, EC 5.3.1.1
   Glyceraldehyde3-phosphate ⇌ Glycerone-phosphate  (cytosol)
   Genes: NZ_CP016278_1_2285973_2285239

11. Sedoheptulose 1,7-bisphosphate D-glyceraldehyde-3-phosphate-lyase, EC 4.1.2.13, 4.1.2.7
   Sedoheptulose 1,7-bisphosphate ⇌ Glycerone-phosphate + D-Erythrose4-phosphate  (cytosol)

12. D-Fructose 1-phosphate D-glyceraldehyde-3-phosphate-lyase, EC 4.1.2.13, 4.1.2.7
   D-fructose-1-phosphate ⇌ Glycerone-phosphate + D-Glyceraldehyde  (cytosol)

13. beta-D-fructose-1,6-bisphosphate D-glyceraldehyde-3-phosphate-lyase (glycerone-phosphate-forming), EC 4.1.2.13, 4.1.2.7
   1,6-di-O-phosphonato-beta-D-fructofuranose ⇌ Glycerone-phosphate + Glyceraldehyde3-phosphate  (cytosol)

14. D-Glyceraldehyde-3-phosphate:NAD+ oxidoreductase(phosphorylating), EC 1.2.1.12
   Phosphate + NAD + Glyceraldehyde3-phosphate ⇌ H+ + NADH + 1,3-Bisphospho-D-glycerate  (cytosol)
   Genes: NZ_CP016278_1_3494476_3493493

15. ATP:3-phospho-D-glycerate 1-phosphotransferase, EC 2.7.2.3
   ATP + 3-Phosphoglycerate ⇌ ADP + 1,3-Bisphospho-D-glycerate  (cytosol)
   Genes: NZ_CP016278_1_3358755_3357568

16. UTP:D-fructose-6-phosphate 1-phosphotransferase, EC 2.7.1.11
   UTP + D-fructose-6-phosphate → H+ + UDP + D-fructose-1,6-bisphosphate  (cytosol)
   Genes: NZ_CP016278_1_149766_150812

17. ITP:D-fructose-6-phosphate 1-phosphotransferase, EC 2.7.1.11
   ITP + D-fructose-6-phosphate → H+ + IDP + D-fructose-1,6-bisphosphate  (cytosol)
   Genes: NZ_CP016278_1_149766_150812

18. ITP:pyruvate 2-O-phosphotransferase, EC 2.7.1.40
   H+ + Phosphoenolpyruvate + IDP → Pyruvate + ITP  (cytosol)
   Genes: NZ_CP016278_1_3499967_3501376

19. ITP:Sedoheptulose 7-phosphate 1-phosphotransferase, EC 2.7.1.11
   ITP + Sedoheptulose7-phosphate → H+ + IDP + Sedoheptulose 1,7-bisphosphate  (cytosol)
   Genes: NZ_CP016278_1_149766_150812

20. ITP:D-Tagatose 6-phosphate 1-phosphotransferase, EC 2.7.1.11
   ITP + D-Tagatose 6-phosphate → H+ + IDP + D-Tagatose 1,6-biphosphate  (cytosol)
   Genes: NZ_CP016278_1_149766_150812

21. ITP:D-fructose-6-phosphate 1-phosphotransferase, EC 2.7.1.11
   ITP + 6-O-phosphonato-beta-D-fructofuranose → H+ + IDP + 1,6-di-O-phosphonato-beta-D-fructofuranose  (cytosol)
   Genes: NZ_CP016278_1_149766_150812

22. beta-D-Fructose 1,6-bisphosphate 1-phosphohydrolase, EC 3.1.3.11
   H2O + 1,6-di-O-phosphonato-beta-D-fructofuranose → Phosphate + 6-O-phosphonato-beta-D-fructofuranose  (cytosol)
   Genes: NZ_CP016278_1_537228_536221

23. CTP:D-fructose-6-phosphate 1-phosphotransferase, EC 2.7.1.11
   CTP + 6-O-phosphonato-beta-D-fructofuranose → H+ + CDP + 1,6-di-O-phosphonato-beta-D-fructofuranose  (cytosol)
   Genes: NZ_CP016278_1_149766_150812

24. Fructose-bisphosphatase, EC 3.1.3.11
   H2O + 1,6-di-O-phosphonato-beta-D-fructofuranose → Phosphate + D-fructose-6-phosphate  (cytosol)
   Genes: NZ_CP016278_1_537228_536221

25. UTP:D-fructose-6-phosphate 1-phosphotransferase, EC 2.7.1.11
   UTP + 6-O-phosphonato-beta-D-fructofuranose → H+ + UDP + 1,6-di-O-phosphonato-beta-D-fructofuranose  (cytosol)
   Genes: NZ_CP016278_1_149766_150812

26. ATP:D-fructose-6-phosphate 1-phosphotransferase, EC 2.7.1.11
   ATP + 6-O-phosphonato-beta-D-fructofuranose → H+ + ADP + 1,6-di-O-phosphonato-beta-D-fructofuranose  (cytosol)
   Genes: NZ_CP016278_1_149766_150812

27. CTP:Sedoheptulose 7-phosphate 1-phosphotransferase, EC 2.7.1.11
   CTP + Sedoheptulose7-phosphate → H+ + CDP + Sedoheptulose 1,7-bisphosphate  (cytosol)
   Genes: NZ_CP016278_1_149766_150812

28. CTP:D-Tagatose 6-phosphate 1-phosphotransferase, EC 2.7.1.11
   CTP + D-Tagatose 6-phosphate → H+ + CDP + D-Tagatose 1,6-biphosphate  (cytosol)
   Genes: NZ_CP016278_1_149766_150812

29. UTP:pyruvate 2-O-phosphotransferase, EC 2.7.1.40
   H+ + UDP + Phosphoenolpyruvate → Pyruvate + UTP  (cytosol)
   Genes: NZ_CP016278_1_3499967_3501376

30. UTP:Sedoheptulose 7-phosphate 1-phosphotransferase, EC 2.7.1.11
   UTP + Sedoheptulose7-phosphate → H+ + UDP + Sedoheptulose 1,7-bisphosphate  (cytosol)
   Genes: NZ_CP016278_1_149766_150812

31. UTP:D-Tagatose 6-phosphate 1-phosphotransferase, EC 2.7.1.11
   UTP + D-Tagatose 6-phosphate → H+ + UDP + D-Tagatose 1,6-biphosphate  (cytosol)
   Genes: NZ_CP016278_1_149766_150812

32. dATP:pyruvate 2-O-phosphotransferase, EC 2.7.1.40
   H+ + Phosphoenolpyruvate + dADP → Pyruvate + dATP  (cytosol)
   Genes: NZ_CP016278_1_3499967_3501376

33. dGTP:pyruvate 2-O-phosphotransferase, EC 2.7.1.40
   H+ + Phosphoenolpyruvate + dGDP → Pyruvate + dGTP  (cytosol)
   Genes: NZ_CP016278_1_3499967_3501376

34. NTP:pyruvate O2-phosphotransferase, EC 2.7.1.40
   H+ + Phosphoenolpyruvate + NDP → Pyruvate + NTP  (cytosol)
   Genes: NZ_CP016278_1_3499967_3501376

35. 2,3-bisphospho-D-glycerate 2-phosphohydrolase, EC 5.4.2.11, 3.1.3.13
   H2O + DPG → Phosphate + 2 H+ + 3-Phosphoglycerate  (cytosol)
   Genes: NZ_CP016278_1_3973718_3973029

36. 2-Phospho-D-glycerate 2,3-phosphomutase, EC 5.4.2.11, 3.1.3.13
   2-Phospho-D-glycerate ⇌ 3-Phosphoglycerate  (cytosol)
   Genes: NZ_CP016278_1_3973718_3973029

37. ATP:Sedoheptulose 7-phosphate 1-phosphotransferase, EC 2.7.1.11
   ATP + Sedoheptulose7-phosphate → H+ + ADP + Sedoheptulose 1,7-bisphosphate  (cytosol)
   Genes: NZ_CP016278_1_149766_150812

38. ATP:D-tagatose-6-phosphate 1-phosphotransferase, EC 2.7.1.11
   ATP + D-Tagatose 6-phosphate → H+ + ADP + D-Tagatose 1,6-biphosphate  (cytosol)
   Genes: NZ_CP016278_1_149766_150812

39. 3-Phospho-D-erythronate hydro-lyase, EC 4.2.1.11
   3-Phospho-D-erythronate ⇌ H2O + Phosphoenol-4-deoxy-3-tetrulosonate  (cytosol)
   Genes: NZ_CP016278_1_2245421_2246704

Genes: NZ_CP016278_1_414253_416619, NZ_CP016278_1_3499967_3501376, NZ_CP016278_1_2245421_2246704, NZ_CP016278_1_149766_150812, NZ_CP016278_1_537228_536221, NZ_CP016278_1_2285973_2285239, NZ_CP016278_1_3494476_3493493, NZ_CP016278_1_3358755_3357568, NZ_CP016278_1_3973718_3973029